One subsystem of metaCycRxns (SysBioChalmers/RAVEN), a genome-scale metabolic model of an organism or community that the file does not name: 11 reactions.

1. Palmitoyl-CoA:L-serine C-palmitoyltransferase (decarboxylating), EC 2.3.1.50
   Palmitoyl-CoA + H+ + L-Serine -> CO2 + CoA + 3-Dehydrosphinganine

2. Sphinganine:NADP+ 3-oxidoreductase, EC 1.1.1.102
   3-Dehydrosphinganine + NADPH + H+ -> Sphinganine + NADP

3. dihydrospingosine C-4 hydroxylase, EC 1.14.18.5
   Sphinganine + 2 FERROCYTOCHROME-B5 + O2 + 2 H+ -> 2 Cytochromes-B-Oxidized + Phytosphingosine + H2O

4. RXN-20396, EC 2.3.1.50
   H+ + L-Serine + strcoa -> CO2 + CoA + (2S)-1-hydroxy-3-oxoeicosan-2-aminium

5. RXN-12642, EC 1.1.1.102
   (2S)-1-hydroxy-3-oxoeicosan-2-aminium + NADPH + H+ -> (2S,3R)-1,3-dihydroxyicosan-2-aminium + NADP
   Evidence: PMID 21421810

6. RXN-20397, EC 1.14.18.5
   (2S,3R)-1,3-dihydroxyicosan-2-aminium + 2 FERROCYTOCHROME-B5 + O2 + 2 H+ -> (4R)-hydroxyeicosasphinganine + 2 Cytochromes-B-Oxidized + H2O

7. 4-hydroxysphinganine N-acyltransferase
   a phytosphingenine + VERY-LONG-CHAIN-FATTY-ACYL-COA -> CoA + H+ + a very-long-chain phytoceramide

8. RXN-20394, EC 1.14.18.6
   2 FERROCYTOCHROME-B5 + O2 + 2 H+ + a very-long-chain phytoceramide -> 2 Cytochromes-B-Oxidized + a very-long-chain (2'R)-2'-hydroxy-phytoceramide + H2O

9. inositol phosphoceramide synthase
   1-phosphatidyl-1D-myo-inositol + a very-long-chain (2'R)-2'-hydroxy-phytoceramide -> 1,2-Diacyl-sn-glycerol + (4R)-4-hydroxy-N-[(2R)-2-hydroxy-very-long-chain-acyl]-1-O-[(1D-myo-inositol-1-O-yl)hydroxyphosphoryl]sphinganine

10. inositol phosphorylceramide mannosyltransferase
   GDP-mannose + (4R)-4-hydroxy-N-[(2R)-2-hydroxy-very-long-chain-acyl]-1-O-[(1D-myo-inositol-1-O-yl)hydroxyphosphoryl]sphinganine -> GDP + H+ + VLC-MIPC

11. RXN3O-680
   1-phosphatidyl-1D-myo-inositol + VLC-MIPC -> 1,2-Diacyl-sn-glycerol + (4R)-4-hydroxy-N-[(2R)-2-hydroxy-very-long-chain-acyl]-1-O-[hydroxy(6-O-{6-O-[(1D-myo-inositol-1-O-yl)phosphoryl]-alpha-D-mannosyl}-1D-myo-inositol-1-O-yl)hydroxyphosphoryl]sphinganine

Subsystem: sphingolipid biosynthesis (yeast)